One subsystem of iECABU_c1320 (pascalaldo/bigg_models_data), a genome-scale metabolic model of an organism or community that the file does not name: 14 reactions and 25 genes.

1. alanyl aminopeptidase (cys-gly), EC 3.4.11.1, 3.4.11.2, 3.4.11.23
   Cys-Gly + H2O => Glycine + L-Cysteine  (cytosol)
   Genes: ECABU_c03370 or ECABU_c09710 or ECABU_c48250 or ECABU_c28290

2. Cysteine Desulfhydrase, EC 4.4.1.1, 4.4.1.28, 4.4.1.8
   H2O + L-Cysteine => Ammonium + Hydrogen sulfide + Pyruvate  (cytosol)
   Genes: ECABU_c41910 or ECABU_c34110

3. cysteine synthase, EC 2.5.1.47, 2.5.1.65
   O-Acetyl-L-serine + Hydrogen sulfide => Acetate + L-Cysteine + H+  (cytosol)
   Genes: ECABU_c27350 or ECABU_c27410

4. D-cysteine desulfhydrase, EC 4.4.1.15
   D-Cysteine + H2O => Hydrogen sulfide + Pyruvate + Ammonium  (cytosol)
   Genes: ECABU_c21790

5. L-cysteine sulfinic acid desulfurase, EC 4.1.1.12, 4.4.1.1
   3-Sulfino-L-alanine + 2 H+ => sulfur dioxide + L-Alanine  (cytosol)
   Genes: ECABU_c30810

6. 3-mercaptopyruvate sulfurtransferase, EC 2.8.1.2
   Mercaptopyruvate + Hydrogen cyanide => Thiocyanate + Pyruvate + H+  (cytosol)
   Genes: ECABU_c28270

7. Sulfate adenyltransferase, EC 2.7.7.4
   H2O + GTP + Sulfate + ATP => Phosphate + Adenosine 5'-phosphosulfate + Diphosphate + GDP  (cytosol)
   Genes: ECABU_c30260 and ECABU_c30270

8. adenylyl-sulfate kinase, EC 2.7.1.25
   Adenosine 5'-phosphosulfate + ATP => ADP + 3'-Phosphoadenylyl sulfate + H+  (cytosol)
   Genes: ECABU_c30250

9. phosphoadenylyl-sulfate reductase (thioredoxin), EC 1.8.4.8
   3'-Phosphoadenylyl sulfate + Reduced thioredoxin => Adenosine 3',5'-bisphosphate + Oxidized thioredoxin + Sulfite + 2 H+  (cytosol)
   Genes: (ECABU_c30290 and ECABU_c28840) or (ECABU_c30290 and ECABU_c42610)

10. 3',5'-bisphosphate nucleotidase, EC 3.1.3.7, 3.1.3.97
   Adenosine 3',5'-bisphosphate + H2O => Phosphate + AMP  (cytosol)
   Genes: ECABU_c47840

11. sulfite reductase (NADPH2)
   Sulfite + 5 H+ + 3 NADPH => Hydrogen sulfide + 3 NADP+ + 3 H2O  (cytosol)
   Genes: ECABU_c30300 and ECABU_c30310

12. phosphoadenylyl-sulfate reductase (glutaredoxin), EC 1.8.4.8
   glutaredoxin (reduced) + 3'-Phosphoadenylyl sulfate => Adenosine 3',5'-bisphosphate + Sulfite + glutaredoxin (oxidized) + 2 H+  (cytosol)
   Genes: (ECABU_c30290 and ECABU_c08900) or (ECABU_c30290 and ECABU_c12780) or (ECABU_c30290 and ECABU_c19070) or (ECABU_c30290 and ECABU_c40510)

13. serine O-acetyltransferase, EC 2.3.1.30
   L-Serine + Acetyl-CoA <=> CoA + O-Acetyl-L-serine  (cytosol)
   Genes: ECABU_c40480

14. S-sulfo-L-cysteine sulfite lyase
   S-Sulfo-L-cysteine + 2 Reduced glutathione => L-Cysteine + Sulfite + H+ + Oxidized glutathione  (cytosol)

Subsystem: Cysteine Metabolism